Nitrogen Metabolism in an organism or community that the file does not name
Subsystem of target_model_Cluster24_nrps (kaist-sbml/gem), a genome-scale metabolic model of an organism or community that the file does not name. It holds 3 reactions and 22 genes.

- Allantoin + H2O => Allantoate + H+ in the cytoplasm. allantoinase (EC 3.5.2.5), encoded by SVEN_RS30590 or SVEN_RS05280 or SVEN_RS30310.
- Allantoate + H2O => (-)-Ureidoglycolate + Urea in the cytoplasm. allantoicase, encoded by SVEN_RS11965 or SVEN_RS30315.
- Nitrate [cytoplasm] + Menaquinol 9 [cytoplasm] + 2 H+ [cytoplasm] => 2 H+ [extracellular] + Nitrite [cytoplasm] + H2O [cytoplasm] + Menaquinone 9 [cytoplasm]. Nitrate reductase (menaquinol-9), encoded by (SCO0216 and SCO0217 and SCO0218 and SCO0219) or (SCO4947 and SCO4948 and SCO4949 and SCO4950) or (SCO6532 and SCO6533 and SCO6534 and SCO6535) or SVEN_RS35095 or SVEN_RS11130 or SVEN_RS15035 or SVEN_RS06490 or SVEN_RS02905.

Genes: SVEN_RS11965, SVEN_RS30315, SVEN_RS30590, SVEN_RS05280, SVEN_RS30310, SCO0216, SCO0217, SCO0218, SCO0219, SCO4947, SCO4948, SCO4949, SCO4950, SCO6532, SCO6533, SCO6534, SCO6535, SVEN_RS35095, SVEN_RS11130, SVEN_RS15035, SVEN_RS06490, SVEN_RS02905